Biosynthesis of secondary metabolites - Helicobacter bilis (part 2 of 2)
KEGG pathway hbl01110
Organism: Helicobacter bilis (Prokaryotes > Bacteria > Campylobacterota > Helicobacter)
The steps and any description are KEGG's general ones. This genome's genes are matched to them by orthology.

Further reactions
- Citrate <=> cis-Aconitate. Citrate <=> cis-Aconitate + H2O (R01325, EC 4.2.1.3). Catalysed by aconitate hydratase 2 / 2-methylisocitrate dehydratase: XJ32_00085.
- cis-Aconitate <=> Isocitrate. Isocitrate <=> cis-Aconitate + H2O (R01900, EC 4.2.1.3). Catalysed by aconitate hydratase 2 / 2-methylisocitrate dehydratase: XJ32_00085.
- Chorismate <=> Prephenate (R01715, EC 5.4.99.5). Catalysed by chorismate mutase / prephenate dehydratase: XJ32_07075.
- Prephenate <=> Phenylpyruvate. Prephenate <=> Phenylpyruvate + H2O + CO2 (R01373, EC 4.2.1.51). Catalysed by chorismate mutase / prephenate dehydratase: XJ32_07075.
- Phenylpyruvate <=> L-Phenylalanine. L-Phenylalanine + 2-Oxoglutarate <=> Phenylpyruvate + L-Glutamate (R00694, EC 2.6.1.1, 2.6.1.9). Catalysed by aspartate aminotransferase: XJ32_01740; histidinol-phosphate aminotransferase: XJ32_06575, XJ32_09040, XJ32_09890.
- L-Arogenate <=> L-Phenylalanine. L-Arogenate <=> L-Phenylalanine + H2O + CO2 (R00691, EC 4.2.1.51). Catalysed by chorismate mutase / prephenate dehydratase: XJ32_07075.
- trans,trans-Farnesyl diphosphate <=> di-trans,poly-cis-Undecaprenyl diphosphate. trans,trans-Farnesyl diphosphate + 8 Isopentenyl diphosphate <=> di-trans,poly-cis-Undecaprenyl diphosphate + 8 Diphosphate (R06447, EC 2.5.1.31). Catalysed by undecaprenyl diphosphate synthase: XJ32_00385.
- trans,trans-Farnesyl diphosphate <=> all-trans-Octaprenyl diphosphate. trans,trans-Farnesyl diphosphate + 5 Isopentenyl diphosphate <=> all-trans-Octaprenyl diphosphate + 5 Diphosphate (R09248, EC 2.5.1.90). Catalysed by octaprenyl-diphosphate synthase: XJ32_08445.
- Acyl-carrier protein + Malonyl-CoA <=> Malonyl-[acyl-carrier protein]. Malonyl-CoA + Acyl-carrier protein <=> CoA + Malonyl-[acyl-carrier protein] (R01626, EC 2.3.1.39). Catalysed by [acyl-carrier-protein] S-malonyltransferase: XJ32_01300.
- Acetyl-CoA <=> Malonyl-CoA. ATP + Acetyl-CoA + HCO3- <=> ADP + Orthophosphate + Malonyl-CoA (R00742, EC 6.4.1.2). Catalysed by acetyl-CoA carboxylase, biotin carboxylase subunit: XJ32_07550, XJ32_10610; acetyl-CoA carboxylase carboxyl transferase subunit alpha: XJ32_04890; acetyl-CoA carboxylase carboxyl transferase subunit beta: XJ32_00370; acetyl-CoA carboxylase biotin carboxyl carrier protein: XJ32_07555, XJ32_10605.
- Acetate <=> Acetyl-CoA. ATP + Acetate + CoA <=> AMP + Diphosphate + Acetyl-CoA (R00235, EC 6.2.1.1). Catalysed by acetyl-CoA synthetase: XJ32_11500.
- Malonyl-CoA <=> Dodecanoyl-[acyl-carrier protein]. Malonyl-CoA + Acetyl-CoA <=> Dodecanoyl-[acyl-carrier protein] (R11671). Catalysed by 3-oxoacyl-[acyl-carrier protein] reductase: XJ32_10970; [acyl-carrier-protein] S-malonyltransferase: XJ32_01300.
- L-Aspartate <=> Oxaloacetate. L-Aspartate + 2-Oxoglutarate <=> Oxaloacetate + L-Glutamate (R00355, EC 2.6.1.1). Catalysed by aspartate aminotransferase: XJ32_01740.
- Pyruvate <=> Phosphoenolpyruvate. ATP + Pyruvate + H2O <=> AMP + Phosphoenolpyruvate + Orthophosphate (R00199, EC 2.7.9.2). Catalysed by pyruvate, water dikinase: XJ32_10800.
- Pyruvate <=> Acetyl-CoA. 2 Reduced ferredoxin + Acetyl-CoA + CO2 + 2 H+ <=> 2 Oxidized ferredoxin + Pyruvate + CoA (R01196, EC 1.2.7.1, 1.2.7.11). Catalysed by pyruvate ferredoxin oxidoreductase alpha subunit: XJ32_06230; pyruvate ferredoxin oxidoreductase beta subunit: XJ32_06225; pyruvate ferredoxin oxidoreductase delta subunit: porD (XJ32_06235); 2-oxoglutarate/2-oxoacid ferredoxin oxidoreductase subunit alpha: XJ32_10235; 2-oxoglutarate/2-oxoacid ferredoxin oxidoreductase subunit beta: XJ32_10240.
- 4-Coumarate <=> 4-Hydroxystyrene. 4-Coumarate <=> 4-Hydroxystyrene + CO2 (R02952, EC 4.1.1.102). Catalysed by flavin prenyltransferase: XJ32_07275.
- L-Tyrosine <=> 3-(4-Hydroxyphenyl)pyruvate. L-Tyrosine + 2-Oxoglutarate <=> 3-(4-Hydroxyphenyl)pyruvate + L-Glutamate (R00734, EC 2.6.1.1, 2.6.1.9). Catalysed by aspartate aminotransferase: XJ32_01740; histidinol-phosphate aminotransferase: XJ32_06575, XJ32_09040, XJ32_09890.
- Dimethylallyl diphosphate <=> tRNA containing 6-isopentenyladenosine. Dimethylallyl diphosphate + tRNA adenine <=> Diphosphate + tRNA containing 6-isopentenyladenosine (R01122, EC 2.5.1.75). Catalysed by tRNA dimethylallyltransferase: XJ32_03750.
- Dimethylallyl diphosphate <=> 1-Hydroxy-2-methyl-2-butenyl 4-diphosphate. Dimethylallyl diphosphate + 2 Oxidized ferredoxin + H2O <=> 1-Hydroxy-2-methyl-2-butenyl 4-diphosphate + 2 Reduced ferredoxin + 2 H+ (R08210, EC 1.17.7.4). Catalysed by 4-hydroxy-3-methylbut-2-en-1-yl diphosphate reductase: XJ32_05410.
- Chorismate <=> 3-[(1-Carboxyvinyl)oxy]benzoate. Chorismate <=> 3-[(1-Carboxyvinyl)oxy]benzoate + H2O (R10666, EC 4.2.1.151). Catalysed by chorismate dehydratase: XJ32_07585.
- 3-[(1-Carboxyvinyl)oxy]benzoate <=> 6-Amino-6-deoxyfutalosine. S-Adenosyl-L-methionine + 3-[(1-Carboxyvinyl)oxy]benzoate + H2O <=> 6-Amino-6-deoxyfutalosine + L-Methionine + HCO3- (R10667, EC 2.5.1.120). Catalysed by aminodeoxyfutalosine synthase: XJ32_01345.
- 6-Amino-6-deoxyfutalosine <=> Dehypoxanthine futalosine. 6-Amino-6-deoxyfutalosine + H2O <=> Dehypoxanthine futalosine + Adenine (R10668, EC 3.2.2.30). Catalysed by adenosylhomocysteine/aminodeoxyfutalosine nucleosidase: XJ32_03515.
- Dehypoxanthine futalosine <=> Cyclic dehypoxanthine futalosine. Dehypoxanthine futalosine + S-Adenosyl-L-methionine <=> Cyclic dehypoxanthine futalosine + 5'-Deoxyadenosine + L-Methionine (R08588, EC 1.21.98.1). Catalysed by cyclic dehypoxanthinyl futalosine synthase: XJ32_06880.
- Cyclic dehypoxanthine futalosine <=> 1,4-Dihydroxy-6-naphthoate. Cyclic dehypoxanthine futalosine <=> 1,4-Dihydroxy-6-naphthoate + Glycerone (R08589, EC 4.1.99.29). Catalysed by 5,8-dihydroxy-2-naphthoate synthase: XJ32_09650.
- 6-Amino-6-deoxyfutalosine <=> Futalosine. 6-Amino-6-deoxyfutalosine + H2O <=> Futalosine + Ammonia (R10695, EC 3.5.4.40). Catalysed by aminodeoxyfutalosine deaminase: XJ32_06385.
- 2-Oxoglutarate <=> Succinyl-CoA. 2 Reduced ferredoxin + Succinyl-CoA + CO2 + 2 H+ <=> 2 Oxidized ferredoxin + 2-Oxoglutarate + CoA (R01197, EC 1.2.7.11, 1.2.7.3). Catalysed by 2-oxoglutarate/2-oxoacid ferredoxin oxidoreductase subunit alpha: XJ32_10235; 2-oxoglutarate/2-oxoacid ferredoxin oxidoreductase subunit beta: XJ32_10240; 2-oxoglutarate ferredoxin oxidoreductase subunit delta: oorD (XJ32_10230); 2-oxoglutarate ferredoxin oxidoreductase subunit gamma: oorC (XJ32_10245).
- L-Glutamate <=> N-Acetyl-L-glutamate. Acetyl-CoA + L-Glutamate <=> CoA + N-Acetyl-L-glutamate (R00259, EC 2.3.1.1). Catalysed by glutamate N-acetyltransferase / amino-acid N-acetyltransferase: XJ32_10140; N-acetylglutamate synthase: XJ32_09470.
- N-Acetyl-L-glutamate <=> N-Acetyl-L-glutamate 5-phosphate. ATP + N-Acetyl-L-glutamate <=> ADP + N-Acetyl-L-glutamate 5-phosphate (R02649, EC 2.7.2.8). Catalysed by acetylglutamate kinase: XJ32_00270.
- Uroporphyrinogen I <=> Coproporphyrinogen I. Uroporphyrinogen I <=> Coproporphyrinogen I + 4 CO2 (R04972, EC 4.1.1.37). Catalysed by uroporphyrinogen decarboxylase: XJ32_08775.
- Heme <=> Biliverdin-IX-delta. Heme + 3 Reduced acceptor + 3 Oxygen <=> Biliverdin-IX-delta + CO + Fe2+ + 3 Acceptor + 3 H2O (R11816, EC 1.14.99.58). Catalysed by heme oxygenase (biliverdin-IX-beta and delta-forming): XJ32_10880.
- 3-Phospho-D-glycerate <=> 3-Phospho-D-glyceroyl phosphate. ATP + 3-Phospho-D-glycerate <=> ADP + 3-Phospho-D-glyceroyl phosphate (R01512, EC 2.7.2.3). Catalysed by phosphoglycerate kinase: pgk (XJ32_05905).
- 3-Phospho-D-glycerate <=> 3-Phosphonooxypyruvate. 3-Phospho-D-glycerate + NAD+ <=> 3-Phosphonooxypyruvate + NADH + H+ (R01513, EC 1.1.1.95). Catalysed by D-3-phosphoglycerate dehydrogenase / 2-oxoglutarate reductase: XJ32_06610.
- L-Serine <=> Pyruvate. L-Serine <=> Pyruvate + Ammonia (R00220, EC 4.3.1.17, 4.3.1.19). Catalysed by L-serine dehydratase: XJ32_11530; threonine dehydratase: XJ32_07400.
- L-Serine <=> O-Phospho-L-serine. O-Phospho-L-serine + H2O <=> L-Serine + Orthophosphate (R00582, EC 3.1.3.3). Catalysed by phosphoserine phosphatase: XJ32_11055.
- L-Cystathionine <=> L-Homocysteine. L-Cystathionine + H2O <=> L-Homocysteine + Ammonia + Pyruvate (R01286, EC 4.4.1.13). Catalysed by cysteine-S-conjugate beta-lyase: XJ32_10685.
- 2-(2'-Methylthio)ethylmalic acid <=> 3-(2'-Methylthio)ethylmalic acid (R08620, EC 4.2.1.170). Catalysed by 3-isopropylmalate/(R)-2-methylmalate dehydratase large subunit: XJ32_08980.
- 2-Oxo-5-methylthiopentanoic acid <=> Homomethionine. 2-Oxo-5-methylthiopentanoic acid + L-Amino acid <=> Homomethionine + 2-Oxo acid (R08622, EC 2.6.1.-). Catalysed by branched-chain amino acid aminotransferase: XJ32_06080.
- L-Homocysteine <=> L-Methionine. 5-Methyltetrahydropteroyltri-L-glutamate + L-Homocysteine <=> Tetrahydropteroyltri-L-glutamate + L-Methionine (R04405, EC 2.1.1.14). Catalysed by 5-methyltetrahydropteroyltriglutamate--homocysteine methyltransferase: XJ32_00890.
- 2-Phospho-D-glycerate <=> Phosphoenolpyruvate. 2-Phospho-D-glycerate <=> Phosphoenolpyruvate + H2O (R00658, EC 4.2.1.11). Catalysed by enolase 1/2/3: eno (XJ32_04860).
- 2-Phospho-D-glycerate <=> 3-Phospho-D-glycerate (R01518, EC 5.4.2.12). Catalysed by 2,3-bisphosphoglycerate-independent phosphoglycerate mutase: XJ32_04555.
- Ammonia <=> L-Glutamine. L-Glutamine + H2O <=> L-Glutamate + Ammonia (R00256, EC 3.5.1.2, 6.3.5.5). Catalysed by carbamoyl-phosphate synthase large subunit: carB; carbamoyl-phosphate synthase small subunit: XJ32_11365; phosphoribosylformylglycinamidine synthase subunit PurQ / glutaminase: XJ32_04970.
- L-Proline <=> (S)-1-Pyrroline-5-carboxylate. L-Proline + NAD+ <=> (S)-1-Pyrroline-5-carboxylate + NADH + H+ (R01248, EC 1.5.1.2). Catalysed by pyrroline-5-carboxylate reductase: XJ32_10775.
- L-Proline <=> (S)-1-Pyrroline-5-carboxylate. L-Proline + NADP+ <=> (S)-1-Pyrroline-5-carboxylate + NADPH + H+ (R01251, EC 1.5.1.2). Catalysed by pyrroline-5-carboxylate reductase: XJ32_10775.
- L-Proline <=> (S)-1-Pyrroline-5-carboxylate. L-Proline + Quinone <=> (S)-1-Pyrroline-5-carboxylate + Hydroquinone (R01253, EC 1.5.5.2). Catalysed by RHH-type transcriptional regulator, proline utilization regulon repressor / proline dehydrogenase / delta 1-pyrroline-5-carboxylate dehydrogenase: XJ32_10330, XJ32_10405.
- CDP-diacylglycerol <=> Phosphatidylserine. CDP-diacylglycerol + L-Serine <=> CMP + Phosphatidylserine (R01800, EC 2.7.8.8). Catalysed by CDP-diacylglycerol---serine O-phosphatidyltransferase: XJ32_03510.
- Phosphatidylserine <=> Phosphatidylethanolamine. Phosphatidylserine <=> Phosphatidylethanolamine + CO2 (R02055, EC 4.1.1.65). Catalysed by phosphatidylserine decarboxylase: XJ32_03465.
- Phosphatidate <=> CDP-diacylglycerol. CTP + Phosphatidate <=> Diphosphate + CDP-diacylglycerol (R01799, EC 2.7.7.41). Catalysed by phosphatidate cytidylyltransferase: XJ32_07245.
- 1,2-Diacyl-sn-glycerol <=> Phosphatidate. ATP + 1,2-Diacyl-sn-glycerol <=> ADP + Phosphatidate (R02240, EC 2.7.1.107). Catalysed by diacylglycerol kinase (ATP): XJ32_06140.
- Phosphatidylcholine <=> (9Z,12Z,15Z)-Octadecatrienoic acid. Phosphatidylcholine + H2O <=> 1-Acyl-sn-glycero-3-phosphocholine + (9Z,12Z,15Z)-Octadecatrienoic acid (R07859, EC 3.1.1.4). Catalysed by phospholipase A1/A2: XJ32_06725, XJ32_06940, XJ32_07440.
- Phosphatidylcholine <=> (9Z,12Z,15Z)-Octadecatrienoic acid. Phosphatidylcholine + H2O <=> 2-Acyl-sn-glycero-3-phosphocholine + (9Z,12Z,15Z)-Octadecatrienoic acid (R07860, EC 3.1.1.32). Catalysed by phospholipase A1/A2: XJ32_06725, XJ32_06940, XJ32_07440.
- ADP <=> ATP. ATP + NDP <=> ADP + Nucleoside triphosphate (R00331, EC 2.7.4.6). Catalysed by nucleoside-diphosphate kinase: XJ32_06480.
- N-Acetyl-L-glutamate 5-semialdehyde <=> N-Acetyl-L-glutamate 5-phosphate. N-Acetyl-L-glutamate 5-semialdehyde + Orthophosphate + NADP+ <=> N-Acetyl-L-glutamate 5-phosphate + NADPH + H+ (R03443, EC 1.2.1.38). Catalysed by N-acetyl-gamma-glutamyl-phosphate reductase: argC (XJ32_11280).
- S-Adenosylmethioninamine + Putrescine <=> Spermidine. S-Adenosylmethioninamine + Putrescine <=> 5'-Methylthioadenosine + Spermidine (R01920, EC 2.5.1.16). Catalysed by spermidine synthase: XJ32_10205.
- sn-Glycerol 3-phosphate <=> Glycerone phosphate. sn-Glycerol 3-phosphate + NAD+ <=> Glycerone phosphate + NADH + H+ (R00842, EC 1.1.1.94). Catalysed by glycerol-3-phosphate dehydrogenase (NAD(P)+): XJ32_04425.
- sn-Glycerol 3-phosphate <=> Glycerone phosphate. sn-Glycerol 3-phosphate + NADP+ <=> Glycerone phosphate + NADPH + H+ (R00844, EC 1.1.1.94). Catalysed by glycerol-3-phosphate dehydrogenase (NAD(P)+): XJ32_04425.
- sn-Glycerol 3-phosphate <=> 1-Acyl-sn-glycerol 3-phosphate. Acyl phosphate + sn-Glycerol 3-phosphate <=> 1-Acyl-sn-glycerol 3-phosphate + Orthophosphate (R12241, EC 2.3.1.275). Catalysed by acyl phosphate:glycerol-3-phosphate acyltransferase: XJ32_11355.
- D-Ribulose 5-phosphate <=> D-Xylulose 5-phosphate (R01529, EC 5.1.3.1). Catalysed by ribulose-phosphate 3-epimerase: XJ32_01800.
- 2-Polyprenyl-6-methoxy-1,4-benzoquinone <=> 2-Polyprenyl-3-methyl-6-methoxy-1,4-benzoquinone. 2-Polyprenyl-6-methoxy-1,4-benzoquinone + S-Adenosyl-L-methionine <=> 2-Polyprenyl-3-methyl-6-methoxy-1,4-benzoquinone + S-Adenosyl-L-homocysteine (R08774). Catalysed by demethylmenaquinone methyltransferase / 2-methoxy-6-polyprenyl-1,4-benzoquinol methylase: XJ32_09285.
- D-Fructose 1,6-bisphosphate <=> Glycerone phosphate + D-Glyceraldehyde 3-phosphate (R01068, EC 4.1.2.13). Catalysed by fructose-bisphosphate aldolase, class II: kbaY (XJ32_01660).
- D-Glyceraldehyde 3-phosphate <=> Glycerone phosphate (R01015, EC 5.3.1.1). Catalysed by triosephosphate isomerase (TIM): XJ32_09250.
- D-Glyceraldehyde 3-phosphate <=> 3-Phospho-D-glyceroyl phosphate. D-Glyceraldehyde 3-phosphate + Orthophosphate + NAD+ <=> 3-Phospho-D-glyceroyl phosphate + NADH + H+ (R01061, EC 1.2.1.12). Catalysed by glyceraldehyde 3-phosphate dehydrogenase (phosphorylating): XJ32_02400, XJ32_05895.
- D-Glyceraldehyde 3-phosphate + D-Fructose 6-phosphate <=> D-Erythrose 4-phosphate + D-Xylulose 5-phosphate. D-Fructose 6-phosphate + D-Glyceraldehyde 3-phosphate <=> D-Erythrose 4-phosphate + D-Xylulose 5-phosphate (R01067, EC 2.2.1.1). Catalysed by transketolase: XJ32_00625.
- D-Glyceraldehyde 3-phosphate + Sedoheptulose 7-phosphate <=> D-Xylulose 5-phosphate + D-Ribose 5-phosphate. Sedoheptulose 7-phosphate + D-Glyceraldehyde 3-phosphate <=> D-Ribose 5-phosphate + D-Xylulose 5-phosphate (R01641, EC 2.2.1.1). Catalysed by transketolase: XJ32_00625.
- D-Ribose 5-phosphate <=> 5-Phospho-alpha-D-ribose 1-diphosphate. ATP + D-Ribose 5-phosphate <=> AMP + 5-Phospho-alpha-D-ribose 1-diphosphate (R01049, EC 2.7.6.1). Catalysed by ribose-phosphate pyrophosphokinase: XJ32_08690.
- D-Ribose 5-phosphate <=> D-Ribulose 5-phosphate (R01056, EC 5.3.1.6). Catalysed by ribose 5-phosphate isomerase B: XJ32_09165.
- D-Glyceraldehyde 3-phosphate + Sedoheptulose 7-phosphate <=> D-Erythrose 4-phosphate + D-Fructose 6-phosphate. Sedoheptulose 7-phosphate + D-Glyceraldehyde 3-phosphate <=> D-Erythrose 4-phosphate + D-Fructose 6-phosphate (R08575, EC 2.2.1.2). Catalysed by transaldolase: XJ32_06745.
- D-Fructose 6-phosphate <=> D-Fructose 1,6-bisphosphate. D-Fructose 1,6-bisphosphate + H2O <=> D-Fructose 6-phosphate + Orthophosphate (R00762, EC 3.1.3.11). Catalysed by fructose-1,6-bisphosphatase I: XJ32_10975.
- Indole <=> L-Tryptophan. L-Serine + Indole <=> L-Tryptophan + H2O (R00674, EC 4.2.1.20). Catalysed by tryptophan synthase alpha chain: XJ32_08780; tryptophan synthase beta chain: XJ32_02410.
- L-Arginine <=> Urea + L-Ornithine. L-Arginine + H2O <=> L-Ornithine + Urea (R00551, EC 3.5.3.1). Catalysed by arginase: XJ32_09100.
- Urea <=> Urea-1-carboxylate. ATP + Urea + HCO3- <=> ADP + Orthophosphate + Urea-1-carboxylate (R00774, EC 6.3.4.6). Catalysed by urea/guanidine carboxylase: XJ32_07545.
- L-Arginine <=> Agmatine. L-Arginine <=> Agmatine + CO2 (R00566, EC 4.1.1.19). Catalysed by arginine decarboxylase: XJ32_07940.
- Agmatine <=> N-Carbamoylputrescine. Agmatine + H2O <=> N-Carbamoylputrescine + Ammonia (R01416, EC 3.5.3.12). Catalysed by agmatine deiminase: XJ32_05300.
- Agmatine <=> N1-[(S)-3-amino-3-carboxypropyl]agmatine. N1-[(S)-3-amino-3-carboxypropyl]agmatine + NADP+ + H2O <=> Agmatine + L-Aspartate 4-semialdehyde + NADPH + H+ (R13291, EC 1.5.1.55). Catalysed by carboxyaminopropylagmatine dehydrogenase: XJ32_01770.
- Prephenate <=> 3-(4-Hydroxyphenyl)pyruvate. Prephenate + NAD+ <=> 3-(4-Hydroxyphenyl)pyruvate + CO2 + NADH + H+ (R01728, EC 1.3.1.12). Catalysed by prephenate dehydrogenase: XJ32_09495.
- Isocitrate <=> Oxalosuccinate. Isocitrate + NADP+ <=> Oxalosuccinate + NADPH + H+ (R01899, EC 1.1.1.42). Catalysed by isocitrate dehydrogenase: XJ32_01220.
- Oxalosuccinate <=> 2-Oxoglutarate. Oxalosuccinate <=> 2-Oxoglutarate + CO2 (R00268, EC 1.1.1.42). Catalysed by isocitrate dehydrogenase: XJ32_01220.
- (S)-Malate <=> Oxaloacetate. (S)-Malate + Quinone <=> Oxaloacetate + Hydroquinone (R00361, EC 1.1.5.4). Catalysed by malate dehydrogenase (quinone): XJ32_04870.
- (S)-Malate <=> Fumarate. (S)-Malate <=> Fumarate + H2O (R01082, EC 4.2.1.2). Catalysed by fumarate hydratase subunit alpha: XJ32_00645; fumarate hydratase subunit beta: XJ32_00630.
- D-Glucose 1-phosphate <=> alpha-D-Glucose 6-phosphate (R00959, EC 5.4.2.2). Catalysed by phosphomannomutase / phosphoglucomutase: XJ32_07070.
- alpha-D-Glucose 6-phosphate <=> beta-D-Glucose 6-phosphate (R02739, EC 5.3.1.9). Catalysed by glucose-6-phosphate isomerase: XJ32_07790.
- alpha-D-Glucose 6-phosphate <=> beta-D-Fructose 6-phosphate (R02740, EC 5.3.1.9). Catalysed by glucose-6-phosphate isomerase: XJ32_07790.
- alpha-D-Glucose 6-phosphate <=> D-Fructose 6-phosphate (R13199, EC 5.3.1.9). Catalysed by glucose-6-phosphate isomerase: XJ32_07790.
- D-Glucose 1-phosphate <=> D-Glucose 6-phosphate (R08639, EC 5.4.2.2). Catalysed by phosphomannomutase / phosphoglucomutase: XJ32_07070.
- D-Glucose 6-phosphate <=> D-Fructose 6-phosphate (R00771, EC 5.3.1.9). Catalysed by glucose-6-phosphate isomerase: XJ32_07790.
- 1D-myo-Inositol 3-phosphate <=> myo-Inositol. 1D-myo-Inositol 3-phosphate + H2O <=> myo-Inositol + Orthophosphate (R01187, EC 3.1.3.25). Catalysed by myo-inositol-1(or 4)-monophosphatase: XJ32_00375.
- L-Homoserine <=> O-Succinyl-L-homoserine. Succinyl-CoA + L-Homoserine <=> CoA + O-Succinyl-L-homoserine (R01777, EC 2.3.1.46). Catalysed by homoserine O-succinyltransferase/O-acetyltransferase: XJ32_04880.
- Succinate <=> Succinyl-CoA. ATP + Succinate + CoA <=> ADP + Orthophosphate + Succinyl-CoA (R00405, EC 6.2.1.5). Catalysed by succinyl-CoA synthetase alpha subunit: XJ32_10225; succinyl-CoA synthetase beta subunit: sucC (XJ32_10220).
- Succinate <=> Fumarate. Quinone + Succinate <=> Hydroquinone + Fumarate (R02164, EC 1.3.5.1). Catalysed by succinate dehydrogenase flavoprotein subunit: XJ32_00495; succinate dehydrogenase iron-sulfur subunit: frdB (XJ32_00490); succinate dehydrogenase subunit C: XJ32_00500.
- L-Threonine <=> 2-Oxobutanoate. L-Threonine <=> 2-Oxobutanoate + Ammonia (R00996, EC 4.3.1.19). Catalysed by threonine dehydratase: XJ32_07400.
- Fe-coproporphyrin III <=> Coproporphyrin III. Fe-coproporphyrin III + 2 H+ <=> Coproporphyrin III + Fe2+ (R11329, EC 4.99.1.9). Catalysed by protoporphyrin/coproporphyrin ferrochelatase: XJ32_05910.
- Aminofructose 6-phosphate <=> Iminoerythrose 4-phosphate. Aminofructose 6-phosphate + D-Ribose 5-phosphate <=> Iminoerythrose 4-phosphate + Sedoheptulose 7-phosphate (R06590, EC 2.2.1.1). Catalysed by transketolase: XJ32_00625.
- AMP <=> ADP. ATP + AMP <=> 2 ADP (R00127, EC 2.7.4.3). Catalysed by adenylate kinase: XJ32_07320.
- IMP <=> 1-(5'-Phosphoribosyl)-5-formamido-4-imidazolecarboxamide. IMP + H2O <=> 1-(5'-Phosphoribosyl)-5-formamido-4-imidazolecarboxamide (R01127, EC 3.5.4.10). Catalysed by phosphoribosylaminoimidazolecarboxamide formyltransferase / IMP cyclohydrolase: XJ32_07700.
- IMP <=> Xanthosine 5'-phosphate. IMP + NAD+ + H2O <=> Xanthosine 5'-phosphate + NADH + H+ (R01130, EC 1.1.1.205). Catalysed by IMP dehydrogenase: XJ32_11255.
- Xanthosine 5'-phosphate <=> Xanthosine. Xanthosine 5'-phosphate + H2O <=> Xanthosine + Orthophosphate (R02719, EC 3.1.3.5). Catalysed by 5'/3'-nucleotidase: XJ32_06370.
- L-Asparagine <=> L-Aspartate. L-Asparagine + H2O <=> L-Aspartate + Ammonia (R00485, EC 3.5.1.1). Catalysed by L-asparaginase: XJ32_08150.
- Sulfate <=> Adenylyl sulfate. ATP + Sulfate <=> Diphosphate + Adenylyl sulfate (R00529, EC 2.7.7.4). Catalysed by sulfate adenylyltransferase: XJ32_05595.
- Ethanol <=> Acetaldehyde. Ethanol + NADP+ <=> Acetaldehyde + NADPH + H+ (R00746, EC 1.1.1.2). Catalysed by alcohol dehydrogenase (NADP+): XJ32_01405.
- 5-Phosphoribosylamine <=> 5-Phospho-alpha-D-ribose 1-diphosphate. 5-Phosphoribosylamine + Diphosphate + L-Glutamate <=> L-Glutamine + 5-Phospho-alpha-D-ribose 1-diphosphate + H2O (R01072, EC 2.4.2.14). Catalysed by amidophosphoribosyltransferase: XJ32_09920.
- L-Leucine <=> 4-Methyl-2-oxopentanoate. L-Leucine + 2-Oxoglutarate <=> 4-Methyl-2-oxopentanoate + L-Glutamate (R01090, EC 2.6.1.42). Catalysed by branched-chain amino acid aminotransferase: XJ32_06080.
- Apo-[acyl-carrier protein] <=> Acyl-carrier protein. CoA + Apo-[acyl-carrier protein] <=> Adenosine 3',5'-bisphosphate + Acyl-carrier protein (R01625, EC 2.7.8.7). Catalysed by holo-[acyl-carrier protein] synthase: XJ32_08340.
- 5-Phosphoribosylamine <=> 5'-Phosphoribosylglycinamide. ATP + 5-Phosphoribosylamine + Glycine <=> ADP + Orthophosphate + 5'-Phosphoribosylglycinamide (R04144, EC 6.3.4.13). Catalysed by phosphoribosylamine---glycine ligase: XJ32_00340.
- 5'-Phosphoribosylglycinamide <=> 5'-Phosphoribosyl-N-formylglycinamide. 10-Formyltetrahydrofolate + 5'-Phosphoribosylglycinamide <=> Tetrahydrofolate + 5'-Phosphoribosyl-N-formylglycinamide (R04325, EC 2.1.2.2). Catalysed by phosphoribosylglycinamide formyltransferase 1: XJ32_07180.
- 5'-Phosphoribosyl-N-formylglycinamide <=> 2-(Formamido)-N1-(5'-phosphoribosyl)acetamidine. ATP + 5'-Phosphoribosyl-N-formylglycinamide + L-Glutamine + H2O <=> ADP + Orthophosphate + 2-(Formamido)-N1-(5'-phosphoribosyl)acetamidine + L-Glutamate (R04463, EC 6.3.5.3). Catalysed by phosphoribosylformylglycinamidine synthase subunit PurS: XJ32_04965; phosphoribosylformylglycinamidine synthase subunit PurQ / glutaminase: XJ32_04970; phosphoribosylformylglycinamidine synthase subunit PurL: XJ32_10795.
- 2-(Formamido)-N1-(5'-phosphoribosyl)acetamidine <=> Aminoimidazole ribotide. ATP + 2-(Formamido)-N1-(5'-phosphoribosyl)acetamidine <=> ADP + Orthophosphate + Aminoimidazole ribotide (R04208, EC 6.3.3.1). Catalysed by phosphoribosylformylglycinamidine cyclo-ligase: XJ32_04990.
- 5-Carboxyamino-1-(5-phospho-D-ribosyl)imidazole <=> 1-(5-Phospho-D-ribosyl)-5-amino-4-imidazolecarboxylate (R07405, EC 5.4.99.18). Catalysed by 5-(carboxyamino)imidazole ribonucleotide mutase: XJ32_01500.
- 1-(5-Phospho-D-ribosyl)-5-amino-4-imidazolecarboxylate <=> 1-(5'-Phosphoribosyl)-5-amino-4-(N-succinocarboxamide)-imidazole. ATP + 1-(5-Phospho-D-ribosyl)-5-amino-4-imidazolecarboxylate + L-Aspartate <=> ADP + Orthophosphate + 1-(5'-Phosphoribosyl)-5-amino-4-(N-succinocarboxamide)-imidazole (R04591, EC 6.3.2.6). Catalysed by phosphoribosylaminoimidazole-succinocarboxamide synthase: XJ32_04525.
- 1-(5'-Phosphoribosyl)-5-amino-4-(N-succinocarboxamide)-imidazole <=> 1-(5'-Phosphoribosyl)-5-amino-4-imidazolecarboxamide. 1-(5'-Phosphoribosyl)-5-amino-4-(N-succinocarboxamide)-imidazole <=> Fumarate + 1-(5'-Phosphoribosyl)-5-amino-4-imidazolecarboxamide (R04559, EC 4.3.2.2). Catalysed by adenylosuccinate lyase: XJ32_09105.
- 1-(5'-Phosphoribosyl)-5-amino-4-imidazolecarboxamide <=> 1-(5'-Phosphoribosyl)-5-formamido-4-imidazolecarboxamide. 10-Formyltetrahydrofolate + 1-(5'-Phosphoribosyl)-5-amino-4-imidazolecarboxamide <=> Tetrahydrofolate + 1-(5'-Phosphoribosyl)-5-formamido-4-imidazolecarboxamide (R04560, EC 2.1.2.3). Catalysed by phosphoribosylaminoimidazolecarboxamide formyltransferase / IMP cyclohydrolase: XJ32_07700.
- 2-Octaprenyl-6-methoxy-1,4-benzoquinone <=> 2-Octaprenyl-3-methyl-6-methoxy-1,4-benzoquinone. 2-Octaprenyl-6-methoxy-1,4-benzoquinone + S-Adenosyl-L-methionine <=> 2-Octaprenyl-3-methyl-6-methoxy-1,4-benzoquinone + S-Adenosyl-L-homocysteine (R04990). Catalysed by demethylmenaquinone methyltransferase / 2-methoxy-6-polyprenyl-1,4-benzoquinol methylase: XJ32_09285.
- UDP-glucose <=> D-Glucose 1-phosphate. UTP + D-Glucose 1-phosphate <=> Diphosphate + UDP-glucose (R00289, EC 2.7.7.9). Catalysed by UTP--glucose-1-phosphate uridylyltransferase: XJ32_08955.

Other genes on the map
- XJ32_06495: phosphate acyltransferase [K03621; EC 2.3.1.274]
- XJ32_00670: hypothetical protein [K12251; EC 3.5.1.53]

Modules complete in this genome
- Valine/isoleucine biosynthesis, pyruvate => valine / 2-oxobutanoate => isoleucine (M00019)
- Cysteine biosynthesis, serine => cysteine (M00021)
- Shikimate pathway, phosphoenolpyruvate + erythrose-4P => chorismate (M00022)
- Threonine biosynthesis, aspartate => homoserine => threonine (M00018)
- Leucine biosynthesis, 2-oxoisovalerate => 2-oxoisocaproate (M00432)
